Cardiolipin Biosynthesis CL(18:2(9Z,12Z)/22:5(7Z,10Z,13Z,16Z,19Z)/22:5(7Z,10Z,13Z,16Z,19Z)/18:1(11Z)) (SMP0094999, PW096020)

Organism: Rattus norvegicus
Category: Metabolic

Description
Cardiolipin (CL) is an important component of the inner mitochondrial membrane where it constitutes about 20% of the total lipid composition. It is essential for the optimal function of numerous enzymes that are involved in mitochondrial energy metabolism (Wikipedia). Cardiolipin biosynthesis occurs mainly in the mitochondria, but there also exists an alternative synthesis route for CDP-diacylglycerol that takes place in the endoplasmic reticulum. This second route may supplement this pathway. All membrane-localized enzymes are coloured dark green in the image. First, dihydroxyacetone phosphate (or glycerone phosphate) from glycolysis is used by the cytosolic enzyme glycerol-3-phosphate dehydrogenase [NAD(+)] to synthesize sn-glycerol 3-phosphate. Second, the mitochondrial outer membrane enzyme glycerol-3-phosphate acyltransferase esterifies an acyl-group to the sn-1 position of sn-glycerol 3-phosphate to form 1-acyl-sn-glycerol 3-phosphate (lysophosphatidic acid or LPA). Third, the enzyme 1-acyl-sn-glycerol-3-phosphate acyltransferase converts LPA into phosphatidic acid (PA or 1,2-diacyl-sn-glycerol 3-phosphate) by esterifying an acyl-group to the sn-2 position of the glycerol backbone. PA is then transferred to the inner mitochondrial membrane to continue cardiolipin synthesis. Fourth, magnesium-dependent phosphatidate cytidylyltransferase catalyzes the conversion of PA into CDP-diacylglycerol. Fifth, CDP-diacylglycerol--glycerol-3-phosphate 3-phosphatidyltransferase synthesizes phosphatidylglycerophosphate (PGP). Sixth, phosphatidylglycerophosphatase and protein-tyrosine phosphatase dephosphorylates PGP to form phosphatidylglycerol (PG). Last, cardiolipin synthase catalyzes the synthesis of cardiolipin by transferring a phosphatidyl group from a second CDP-diacylglycerol to PG. It requires a divalent metal cation cofactor.

Reactions and transport
1. NADH + Dihydroxyacetone phosphate + Hydrogen Ion => NAD + Glycerol 3-phosphate; catalyst: Glycerol-3-phosphate dehydrogenase [NAD(+)], cytoplasmic (Gpd1l)
2. Linoleoyl-CoA + Glycerol 3-phosphate => Coenzyme A + LPA(18:2(9Z,12Z)/0:0); catalyst: Glycerol-3-phosphate acyltransferase 2, mitochondrial (Gpat2)
3. Clupanodonoyl-CoA + LPA(18:2(9Z,12Z)/0:0) => Coenzyme A + PA(18:2(9Z,12Z)/22:5(7Z,10Z,13Z,16Z,19Z)); catalyst: 1-acylglycerol-3-phosphate O-acyltransferase 1
4. Transport: PA(18:2(9Z,12Z)/22:5(7Z,10Z,13Z,16Z,19Z)) [Mitochondrial Outer Membrane] => PA(18:2(9Z,12Z)/22:5(7Z,10Z,13Z,16Z,19Z)) [Mitochondrial Inner Membrane]
5. PA(18:2(9Z,12Z)/22:5(7Z,10Z,13Z,16Z,19Z)) + Cytidine triphosphate => CDP-DG(18:2(9Z,12Z)/22:5(7Z,10Z,13Z,16Z,19Z)) + Pyrophosphate; catalyst: Phosphatidate cytidylyltransferase (Cds2); EC 2.7.7.41
6. CDP-DG(18:2(9Z,12Z)/22:5(7Z,10Z,13Z,16Z,19Z)) + Glycerol 3-phosphate => Cytidine monophosphate + PGP(18:2(9Z,12Z)/22:5(7Z,10Z,13Z,16Z,19Z)); catalyst: CDP-diacylglycerol--glycerol-3-phosphate 3-phosphatidyltransferase (Pgs1); EC 2.7.8.5
7. Water + PGP(18:2(9Z,12Z)/22:5(7Z,10Z,13Z,16Z,19Z)) => PG(18:2(9Z,12Z)/22:5(7Z,10Z,13Z,16Z,19Z)) + Phosphate; catalyst: Phosphatidylglycerophosphatase and protein-tyrosine phosphatase 1 (Ptpmt1)
8. CDP-DG(22:5(7Z,10Z,13Z,16Z,19Z)/18:1(11Z)) + PG(18:2(9Z,12Z)/22:5(7Z,10Z,13Z,16Z,19Z)) => Cytidine monophosphate + CL(18:2(9Z,12Z)/22:5(7Z,10Z,13Z,16Z,19Z)/22:5(7Z,10Z,13Z,16Z,19Z)/18:1(11Z)); catalyst: Cardiolipin synthase (CMP-forming) (Crls1)

Linked pathways
Glycolysis via Dihydroxyacetone phosphate

Proteins
Phosphatidate cytidylyltransferase (Cds2, G3V8W2); Phosphatidylglycerophosphatase and protein-tyrosine phosphatase 1 (Ptpmt1, G3V7B6); CDP-diacylglycerol--glycerol-3-phosphate 3-phosphatidyltransferase (Pgs1, D4A5W8); Cardiolipin synthase (CMP-forming) (Crls1, Q5U2V5); Glycerol-3-phosphate dehydrogenase [NAD(+)] (Gpd1l, D3ZAP9); Glycerol-3-phosphate acyltransferase 2, mitochondrial (Gpat2, D3ZI76); 1-acylglycerol-3-phosphate O-acyltransferase 1

Metabolites
CDP-DG(18:2(9Z,12Z)/22:5(7Z,10Z,13Z,16Z,19Z)); CDP-DG(22:5(7Z,10Z,13Z,16Z,19Z)/18:1(11Z)); CL(18:2(9Z,12Z)/22:5(7Z,10Z,13Z,16Z,19Z)/22:5(7Z,10Z,13Z,16Z,19Z)/18:1(11Z)); Clupanodonoyl-CoA; Coenzyme A; Cytidine monophosphate; Cytidine triphosphate; Dihydroxyacetone phosphate; Glycerol 3-phosphate; Hydrogen Ion; LPA(18:2(9Z,12Z)/0:0); Linoleoyl-CoA; NAD; NADH; PA(18:2(9Z,12Z)/22:5(7Z,10Z,13Z,16Z,19Z)); PG(18:2(9Z,12Z)/22:5(7Z,10Z,13Z,16Z,19Z)); PGP(18:2(9Z,12Z)/22:5(7Z,10Z,13Z,16Z,19Z)); Phosphate; Pyrophosphate; Water